Vitamin B2 metabolism in Carnobacterium maltaromaticum
Subsystem of Carnobacterium_maltaromaticum_A40_bc84_testmultiplegenomes (TheMEMOLab/SalmonMicrobialGenomeAtlas_SMGA), a genome-scale metabolic model of Carnobacterium maltaromaticum. It holds 5 reactions and 9 genes.

- ATP + GTP -> AMP + Guanosine 3-diphosphate 5-triphosphate + H+ in the cytosol. GTP diphosphokinase (EC 2.7.6.5), encoded by Carnobacterium_maltaromaticum_A40_bc84__testmultiplegenomes.RAST.CDS.2060 or (Carnobacterium_maltaromaticum_A40_bc84__testmultiplegenomes.RAST.CDS.2684 or Carnobacterium_maltaromaticum_A40_bc84__testmultiplegenomes.RAST.CDS.2683).
- H2O + NMN -> phosphate + N-Ribosylnicotinamide in the cytosol. 5-Nucleotidase (dTMP) (EC 3.1.3.35, 3.1.3.5, 3.1.3.89), encoded by Carnobacterium_maltaromaticum_A40_bc84__testmultiplegenomes.RAST.CDS.219 or Carnobacterium_maltaromaticum_A40_bc84__testmultiplegenomes.RAST.CDS.4051 or Carnobacterium_maltaromaticum_A40_bc84__testmultiplegenomes.RAST.CDS.218.
- ATP + Riboflavin -> ADP + FMN + H+ in the cytosol. Riboflavin Kinase (EC 2.7.1.26), encoded by Carnobacterium_maltaromaticum_A40_bc84__testmultiplegenomes.RAST.CDS.2174.
- ATP + FMN + H+ -> FAD + Diphosphate in the cytosol. FMN Adenylyltransferase (EC 2.7.7.2), encoded by Carnobacterium_maltaromaticum_A40_bc84__testmultiplegenomes.RAST.CDS.2174.
- FMN + H+ + NADPH -> Reduced FMN + NADP+ in the cytosol. FMN reductase (EC 1.5.1.-, 1.5.1.38, 1.5.1.39), encoded by Carnobacterium_maltaromaticum_A40_bc84__testmultiplegenomes.RAST.CDS.2052 or Carnobacterium_maltaromaticum_A40_bc84__testmultiplegenomes.RAST.CDS.2053.